L-homocysteine biosynthesis in an organism or community that the file does not name
Subsystem of GCA_000156175.1 (dienerlab/2026_strain_course), a genome-scale metabolic model of an organism or community that the file does not name. It holds 3 reactions and 2 genes.

- MTTL + O-Acetyl-L-homoserine → H+ + L-Methionine + Acetate in the cytosol. O-acetyl-L-homoserine:methanethiol 3-amino-3-carboxypropyltransferase (EC 2.5.1.49), encoded by GG692710_1_184.
- O-Acetyl-L-homoserine + H2S → Acetate + Homocysteine in the cytosol. O-acetyl-L-homoserine:hydrogen sulfide S-(3-amino-3-carboxypropyl)transferase (EC 2.5.1.49), encoded by GG692710_1_184.
- O-Acetyl-L-serine + H2S2O3 + trdrd → H+ + Acetate + L-Cysteine + trdox + Sulfite in the cytosol. O3-acetyl-L-serine:thiosulfate 2-amino-2-carboxyethyltransferase (reducing, L-cysteine-forming) (EC 2.5.1.47), encoded by GG692710_1_184 or GG692710_1_5.

Genes: GG692710_1_184, GG692710_1_5